Metabolite Repair in an organism or community that the file does not name
Subsystem of WT_bin_22_pep (JianfengLiu1/Biohydrogen_GEMs_iMeta), a genome-scale metabolic model of an organism or community that the file does not name. It holds 8 reactions and 2 genes.
The model file names no subsystems; reactions are grouped by the subsystem or pathway that their identifiers have in BiGG, VMH, KEGG or MetaCyc, so a group may be only a fragment of its pathway.

reaction | equation | compartment | EC | gene rule | PMID
NADHHR: NADH hydratase | H2O + NADH -> (R)-NADHX | cytosol | - | WT_bin_22_GM000589 (can also be spontaneous) | -
NADHXE: NADHX epimerase | Adenosine 5'-(3-{5-[(2S)-5-carbamoyl-2-hydroxy-3,4-dihydropyridin-1-yl]-5-deoxy-?-D-ribofuranosyl} dihydrogen diphosphate) <-> (R)-NADHX | cytosol | - | WT_bin_22_GM000069 | -
NADHHS: NADH hydratase | H2O + NADH -> Adenosine 5'-(3-{5-[(2S)-5-carbamoyl-2-hydroxy-3,4-dihydropyridin-1-yl]-5-deoxy-?-D-ribofuranosyl} dihydrogen diphosphate) | cytosol | - | WT_bin_22_GM000589 (can also be spontaneous) | -
NADHXD: NADHX dehydratase | ADP + Adenosine 5'-(3-{5-[(2S)-5-carbamoyl-2-hydroxy-3,4-dihydropyridin-1-yl]-5-deoxy-?-D-ribofuranosyl} dihydrogen diphosphate) -> AMP + H+ + NADH + Phosphate | cytosol | - | WT_bin_22_GM000069 | -
NADPHHR: NADPH hydratase | H2O + NADPH -> (R)-NADPHX | cytosol | - | WT_bin_22_GM000589 (can also be spontaneous) | -
NADPHXE: NADPHX epimerase | (R)-NADPHX <-> (S)-NADPHX | cytosol | - | WT_bin_22_GM000069 | -
NADPHXD: NADPHX dehydratase | ADP + (S)-NADPHX -> AMP + H+ + NADPH + Phosphate | cytosol | - | WT_bin_22_GM000069 | -
NADPHHS: NADPH hydratase | H2O + NADPH -> (S)-NADPHX | cytosol | - | WT_bin_22_GM000589 (can also be spontaneous) | -